1496.17322.PATRIC.KEGGprot.bhi (csbl/cdifficile_diet_interactions): Glycerophospholipid metabolism
Organism: an organism or community that the file does not name
14 reactions and 21 genes.
The model file names no subsystems; reactions are grouped by the subsystem or pathway that their identifiers have in BiGG, VMH, KEGG or MetaCyc, so a group may be only a fragment of its pathway.
The model names genes by KEGG entries, such as dex:HWD60_04795. These are probably homologs, not this organism's own genes.

1. Phosphatidylcholine phosphatidohydrolase, EC 3.1.4.4
   Lecithin + H2O ⇌ Choline + H+ + 1,2-diacyl-sn-glycerol 3-phosphate  (cytosol)
   Genes: dex:HWD60_04795

2. Phosphatidylethanolamine phosphatidohydrolase, EC 3.1.4.4
   Phosphatidylethanolamine + H2O ⇌ 1,2-diacyl-sn-glycerol 3-phosphate + H+ + Aminoethanol  (cytosol)
   Genes: dex:HWD60_04795

3. Ethanolamine Ammonia-Lyase (Acetaldehyde-Forming), EC 4.3.1.7
   Aminoethanol → NH3 + Acetaldehyde  (cytosol)
   Genes: cdc:CD196_1787 or cdf:CD630_19130 or cdf:CD630_19140

4. CTP:phosphatidate cytidyltransferase, EC 2.7.7.41
   CTP + 1,2-diacyl-sn-glycerol 3-phosphate ⇌ PPi + CDP-diacylglycerol  (cytosol)
   Genes: cdf:CD630_21350

5. CDPdiacylglycerol:sn-glycerol-3-phosphate 3-phosphatidyltransferase, EC 2.7.8.5
   Glycerol-3-phosphate + CDP-diacylglycerol ⇌ CMP + Phosphatidylglycerophosphate + H+  (cytosol)
   Genes: cdf:CD630_13270 or hru:Halru_2656

6. Phosphatidylglycerophosphate phosphohydrolase, EC 3.1.3.27
   H2O + Phosphatidylglycerophosphate ⇌ Phosphate + Phosphatidylglycerol  (cytosol)
   Genes: pib:BBD41_25135

7. cardiolipin synthase, EC 2.7.8.-
   2 Phosphatidylglycerol ⇌ Glycerol + Cardiolipin  (cytosol)
   Genes: cdf:CD630_34040 or xph:XppCFBP6546_13635 or caba:SBC2_45820 or anr:Ana3638_18280 or cdc:CD196_0205

8. Cdp-Diacylglycerol:Phosphatidylglycerol 3-Phosphatidyltransferase, EC 2.7.8.-
   CDP-diacylglycerol + Phosphatidylglycerol ⇌ Cardiolipin + CMP + H+  (cytosol)
   Genes: cdc:CD196_0441

9. Phsophatidyl-L-serine carboxy-lyase, EC 4.1.1.65
   ps_BS + H+ ⇌ CO2 + Phosphatidylethanolamine  (cytosol)
   Genes: lbj:LBJ_1632 or lbl:LBL_1850

10. Glycerophosphodiester phosphodiesterase (Glycerophosphoethanolamine), EC 3.1.4.2, 3.1.4.46
   Glycerophosphoethanolamine + H2O → H+ + Glycerol-3-phosphate + Aminoethanol  (cytosol)
   Genes: mana:MAMMFC1_04217 or cdf:CD630_14020 or bcf:bcf_13095 or cdf:CD630_16660

11. 1.1.1.8-RXN, EC 1.1.1.94
   NAD + Glycerol-3-phosphate ⇌ NADH + H+ + Glycerone-phosphate  (cytosol)
   Genes: pdc:CDIF630_02884

12. Glycerol-3-Phosphate Dehydrogenase (Nad(P)+)-(Nadp), EC 1.1.1.94
   NADP + Glycerol-3-phosphate ⇌ NADPH + H+ + Glycerone-phosphate  (cytosol)
   Genes: pdc:CDIF630_02884

13. CTP:sn-glycerol-3-phosphate cytidylyltransferase, EC 2.7.7.39
   CTP + Glycerol-3-phosphate ⇌ CDPglycerol + PPi  (cytosol)

14. Sn-Glycero-3-Phosphocholine Glycerophosphohydrolase, EC 3.1.4.2, 3.1.4.46
   Glycerophosphocholine + H2O → H+ + Glycerol-3-phosphate + Choline  (cytosol)
   Genes: mana:MAMMFC1_04217 or cdf:CD630_14020 or bcf:bcf_13095 or cdf:CD630_16660

Genes: cdf:CD630_34040, xph:XppCFBP6546_13635, caba:SBC2_45820, anr:Ana3638_18280, cdc:CD196_0205, cdf:CD630_13270, hru:Halru_2656, dex:HWD60_04795, lbj:LBJ_1632, lbl:LBL_1850, cdc:CD196_1787, cdf:CD630_19130, cdf:CD630_19140, mana:MAMMFC1_04217, cdf:CD630_14020, bcf:bcf_13095, cdf:CD630_16660, pdc:CDIF630_02884, pib:BBD41_25135, cdc:CD196_0441, cdf:CD630_21350